acrylonitrile degradation I in an organism or community that the file does not name
Subsystem of agita_genomic (mishakula-group/Dechloromonas_agitata_GSM), a genome-scale metabolic model of an organism or community that the file does not name. It holds 7 reactions and 1 gene.

reaction | equation | compartment | EC | gene rule | PMID
AMID4: Acetamide amidohydrolase | H2O-c0 + Acetamide-c0 → NH3-c0 + Acetate-c0 | cytosol | 3.5.1.4 | NZ_KI912532_1_766202_764763 | -
AMID2: 2-phenylacetamide amidohydrolase | H2O-c0 + H+-c0 + 2-Phenylacetamide-c0 → NH3-c0 + PACT-c0 | cytosol | 3.5.1.4 | NZ_KI912532_1_766202_764763 | -
AMID3: Indole-3-acetamide amidohydrolase | H2O-c0 + Indole-3-acetamide-c0 → NH3-c0 + Indoleacetate-c0 | cytosol | 3.5.1.4 | NZ_KI912532_1_766202_764763 | -
AMID: 4-Guanidinobutanamide amidohydrolase | H2O-c0 + 4-Guanidinobutanamide-c0 → NH3-c0 + 4-Guanidinobutanoate-c0 | cytosol | 3.5.1.4 | NZ_KI912532_1_766202_764763 | -
rxn03869_c0: Acylamide aminohydrolase | H2O-c0 + Benzamide → NH3-c0 + Benzoate-c0 | cytosol | 3.5.1.4 | NZ_KI912532_1_766202_764763 | -
rxn06522_c0: Monocarboxylic acid amide amidohydrolase | H2O-c0 + Monocarboxylic acid amide → NH3-c0 + Carboxylic acid-c0 | cytosol | 3.5.1.4 | NZ_KI912532_1_766202_764763 | -
rxn38279_c0: Nicotinamidase | H2O-c0 + Nicotinamide-c0 → NH3-c0 + Niacin-c0 | cytosol | 3.5.1.4 | NZ_KI912532_1_766202_764763 | -